One subsystem of Path2Models BMID000000140576, a genome-scale metabolic model of Salmonella typhimurium (strain ATCC 68169 / UK-1): 1 reaction and 4 genes.
The model assigns no subsystems; reactions are grouped by the KEGG pathway of their KEGG reaction, so a group may be only a fragment of its pathway. Arrows are two-way because the pipeline did not curate directions.

reaction | equation | compartment | EC | gene rule | PMID
sedoheptulose-7-phosphate:D-glyceraldehyde-3-phosphate glycolaldehydetransferase | sedoheptulose 7-phosphate(2-) + 1-deoxy-1-imino-D-erythrose 4-phosphate ⇌ 3-amino-3-deoxy-D-fructose 6-phosphate + D-ribose 5-phosphate | intracellular | 2.2.1.-, 2.2.1.1 | STMUK_2370 or STMUK_2371 or STMUK_2506 or STMUK_3064 | -

Genes: STMUK_2370, STMUK_2371, STMUK_2506, STMUK_3064

Subsystem: Biosynthesis of ansamycins